Phenylpropanoid biosynthesis in Escherichia coli KTE118
Subsystem of AGORA2 Escherichia coli KTE118, a genome-scale metabolic model of Escherichia coli KTE118, version 2.01. It holds 4 reactions and 2 genes.

reaction | equation | compartment | EC | gene rule | PMID
Coniferyl aldehyde:NADP oxidoreductase | Coniferaldehyde + H2O + NADP+ <-> Ferulate + 2 H+ + NADPH | cytosol | - | WP_000173201.1 or A1Y5_RS13800 | -
Coniferyl aldehyde:NAD oxidoreductase | Coniferaldehyde + H2O + NAD+ <-> Ferulate + 2 H+ + NADH | cytosol | - | WP_000173201.1 or A1Y5_RS13800 | -
sinapoyl aldehyde:NADP oxidoreductase | H2O + NADP+ + Sinapaldehyde <-> 2 H+ + NADPH + Sinapate | cytosol | - | A1Y5_RS13800 or WP_000173201.1 | -
sinapoyl aldehyde:NAD oxidoreductase | H2O + NAD+ + Sinapaldehyde <-> 2 H+ + NADH + Sinapate | cytosol | - | A1Y5_RS13800 or WP_000173201.1 | -